One subsystem of Path2Models BMID000000140458, a genome-scale metabolic model of Pseudomonas putida S16: 43 reactions and 113 genes.
The model assigns no subsystems; reactions are grouped by the KEGG pathway of their KEGG reaction, so a group may be only a fragment of its pathway. Arrows are two-way because the pipeline did not curate directions.

reaction | equation | compartment | EC | gene rule | PMID
D-fructose-1,6-bisphosphate D-glyceraldehyde-3-phosphate-lyase (glycerone-phosphate-forming) | D-fructofuranose 1,6-bisphosphate(4-) <=> D-glyceraldehyde 3-phosphate + glycerone phosphate | intracellular | 4.1.2.13 | PPS_4804 or MetaCyc_GH0R_4744_MONOMER | -
D-glyceraldehyde-3-phosphate:NAD+ oxidoreductase (phosphorylating) | H(+) + NADH(2-) + 3-phosphonato-D-glyceroyl phosphate(4-) <=> D-glyceraldehyde 3-phosphate + NAD(+) + phosphate | intracellular | 1.2.1.12, 1.2.1.13, 1.2.1.59 | PPS_1038 or PPS_1716 or PPS_2278 or PPS_5217 or MetaCyc_GH0R_1698_MONOMER or MetaCyc_GH0R_2250_MONOMER or MetaCyc_GH0R_5155_MONOMER | -
D-glyceraldehyde-3-phosphate aldose-ketose-isomerase | glycerone phosphate <=> D-glyceraldehyde 3-phosphate | intracellular | 5.3.1.1 | PPS_4561 or MetaCyc_GH0R_4503_MONOMER | -
D-glyceraldehyde-3-phosphate:NADP+ oxidoreductase (phosphorylating) | H(+) + 3-phosphonato-D-glyceroyl phosphate(4-) + NADPH <=> NADP(+) + D-glyceraldehyde 3-phosphate + phosphate | intracellular | 1.2.1.13, 1.2.1.59 | PPS_1038 or PPS_1716 or PPS_2278 or PPS_5217 or MetaCyc_GH0R_659_MONOMER or MetaCyc_GH0R_1698_MONOMER or MetaCyc_GH0R_2250_MONOMER or MetaCyc_GH0R_5155_MONOMER | -
D-glyceraldehyde 3-phosphate:NADP+ oxidoreductase | H2O + NADP(+) + D-glyceraldehyde 3-phosphate <=> 2 H(+) + 3-phospho-D-glycerate + NADPH | intracellular | 1.2.1.9 | MetaCyc_GH0R_1698_MONOMER or MetaCyc_GH0R_2250_MONOMER or MetaCyc_GH0R_5155_MONOMER | -
2-Phospho-D-glycerate 2,3-phosphomutase | 3-phospho-D-glycerate <=> 2-phospho-D-glycerate | intracellular | 5.4.2.1, 5.4.2.4 | PPS_4902 or MetaCyc_GH0R_1833_MONOMER or MetaCyc_GH0R_3290_MONOMER or MetaCyc_GH0R_4840_MONOMER | -
2-phospho-D-glycerate hydro-lyase (phosphoenolpyruvate-forming) | H2O + phosphoenolpyruvate <=> 2-phospho-D-glycerate | intracellular | 4.2.1.11 | PPS_1206 or MetaCyc_GH0R_1192_MONOMER | -
ATP:3-phospho-D-glycerate 1-phosphotransferase | 3-phosphonato-D-glyceroyl phosphate(4-) + ADP <=> 3-phospho-D-glycerate + ATP | intracellular | 2.7.2.3 | PPS_4807 or MetaCyc_GH0R_4747_MONOMER | -
D-glyceraldehyde-3-phosphate:ferredoxin oxidoreductase | 2 H(+) + 3-phospho-D-glycerate + 2 reduced ferredoxin <=> 2 oxidized ferredoxin + H2O + D-glyceraldehyde 3-phosphate | intracellular | 1.2.7.5, 1.2.7.6 | - | -
pyruvate:ferredoxin 2-oxidoreductase (CoA-acetylating) | H(+) + CO(2) + reduced ferredoxin + acetyl-CoA(4-) <=> CoA + oxidized ferredoxin + pyruvate | intracellular | 1.2.7.-, 1.2.7.1 | PPS_0333 or PPS_0334 or PPS_0550 or PPS_0551 or PPS_0552 or PPS_3588 or PPS_3808 or PPS_5215 | -
pyruvate:thiamin diphosphate acetaldehydetransferase (decarboxylating) | H(+) + H(+) + pyruvate + Thiamine diphosphate <=> CO(2) + 2-Hydroxyethyl-ThPP | intracellular | 1.2.4.1, 2.2.1.6, 4.1.1.1 | PPS_0334 or PPS_0551 or PPS_0552 or PPS_2311 or PPS_2642 or PPS_4257 or PPS_4522 or PPS_4523 or PPS_0333 or PPS_0550 or PPS_3588 or PPS_3808 or PPS_5215 or MetaCyc_GH0R_330_MONOMER | -
R03270 | H(+) + [Dihydrolipoyllysine-residue acetyltransferase] S-acetyldihydrolipoyllysine + Thiamine diphosphate <=> 2-Hydroxyethyl-ThPP + Enzyme N6-(lipoyl)lysine | intracellular | 1.2.4.1 | PPS_0334 or PPS_0551 or PPS_0552 or PPS_0333 or PPS_0550 or PPS_3588 or PPS_3808 or PPS_5215 | -
enzyme N6-(dihydrolipoyl)lysine:NAD+ oxidoreductase | H(+) + NADH(2-) + Enzyme N6-(lipoyl)lysine <=> dihydrolipoylprotein + NAD(+) | intracellular | 1.8.1.4 | PPS_3588 or PPS_3808 or PPS_5215 or PPS_3589 or PPS_3590 or PPS_3805 or PPS_3806 or PPS_3807 or PPS_0333 or PPS_0334 or PPS_0550 or PPS_0551 or PPS_0552 | -
acetyl-CoA:enzyme N6-(dihydrolipoyl)lysine S-acetyltransferase | dihydrolipoylprotein + acetyl-CoA(4-) <=> CoA + [Dihydrolipoyllysine-residue acetyltransferase] S-acetyldihydrolipoyllysine | intracellular | 2.3.1.12 | PPS_0333 or PPS_0550 or PPS_0334 or PPS_0551 or PPS_0552 or PPS_3588 or PPS_3808 or PPS_5215 | -
Acetaldehyde:NAD+ oxidoreductase | H2O + acetaldehyde + NAD(+) <=> 2 H(+) + NADH(2-) + acetate | intracellular | 1.17.1.4, 1.2.1.18, 1.2.1.19, 1.2.1.21, 1.2.1.22, 1.2.1.24, 1.2.1.28, 1.2.1.3, 1.2.1.31, 1.2.1.32, 1.2.1.36, 1.2.1.39, 1.2.1.41, 1.2.1.46, 1.2.1.47, 1.2.1.48, 1.2.1.5, 1.2.1.69, 1.2.1.8, 1.5.1.12 | PPS_5110 or MetaCyc_GH0R_537_MONOMER or MetaCyc_GH0R_2024_MONOMER or MetaCyc_GH0R_2108_MONOMER or MetaCyc_GH0R_2112_MONOMER or MetaCyc_GH0R_2199_MONOMER or MetaCyc_GH0R_2216_MONOMER or MetaCyc_GH0R_2284_MONOMER or MetaCyc_GH0R_2295_MONOMER or MetaCyc_GH0R_2663_MONOMER or MetaCyc_GH0R_2737_MONOMER or MetaCyc_GH0R_2882_MONOMER or MetaCyc_GH0R_2902_MONOMER or MetaCyc_GH0R_3055_MONOMER or MetaCyc_GH0R_3099_MONOMER or MetaCyc_GH0R_3146_MONOMER or MetaCyc_GH0R_4029_MONOMER or MetaCyc_GH0R_4903_MONOMER or MetaCyc_GH0R_5048_MONOMER or MetaCyc_GH0R_5068_MONOMER | -
Acetate:CoA ligase (AMP-forming) | diphosphate(3-) + AMP + acetyl-CoA(4-) <=> CoA + acetate + ATP | intracellular | 6.2.1.1 | PPS_1825 or PPS_3832 or PPS_4548 or MetaCyc_GH0R_3784_MONOMER or MetaCyc_GH0R_4490_MONOMER | -
Acetaldehyde:NADP+ oxidoreductase | H2O + NADP(+) + acetaldehyde <=> 2 H(+) + acetate + NADPH | intracellular | 1.2.1.3, 1.2.1.4, 1.2.1.5 | PPS_5110 | -
Acetate:CoA ligase (ADP-forming) | CoA + acetate + ATP <=> acetyl-CoA(4-) + ADP + phosphate | intracellular | 6.2.1.13 | PPS_1825 or PPS_3832 or PPS_4548 or MetaCyc_GH0R_4490_MONOMER | -
ethanol:NAD+ oxidoreductase | H(+) + NADH(2-) + acetaldehyde <=> ethanol + NAD(+) | intracellular | 1.1.1.1, 1.1.1.6, 1.1.1.71, 1.1.1.78 | PPS_0763 or PPS_1210 or PPS_2070 or PPS_3321 or PPS_2221 or PPS_2226 or MetaCyc_GH0R_35_MONOMER or MetaCyc_GH0R_545_MONOMER or MetaCyc_GH0R_742_MONOMER or MetaCyc_GH0R_760_MONOMER or MetaCyc_GH0R_1444_MONOMER or MetaCyc_GH0R_2048_MONOMER or MetaCyc_GH0R_2234_MONOMER or MetaCyc_GH0R_2248_MONOMER or MetaCyc_GH0R_2400_MONOMER or MetaCyc_GH0R_2568_MONOMER or MetaCyc_GH0R_2834_MONOMER or MetaCyc_GH0R_3060_MONOMER or MetaCyc_GH0R_3249_MONOMER or MetaCyc_GH0R_3279_MONOMER or MetaCyc_GH0R_4539_MONOMER or MetaCyc_GH0R_5002_MONOMER | -
ethanol:cytochrome c oxidoreductase | 2 H(+) + 2 ferrocytochrome c + acetaldehyde <=> 2 ferricytochrome c + ethanol | intracellular | 1.1.2.8 | PPS_2221 or PPS_2226 or PPS_0763 or PPS_1210 or PPS_2070 or PPS_3321 | -
Ethanol:NADP+ oxidoreductase | H(+) + NADPH + acetaldehyde <=> ethanol + NADP(+) | intracellular | 1.1.1.1, 1.1.1.184, 1.1.1.191, 1.1.1.2, 1.1.1.21, 1.1.1.215, 1.1.1.263, 1.1.1.265, 1.1.1.283, 1.1.1.71, 1.1.1.72, 1.1.1.79, 1.1.1.91 | PPS_0763 or PPS_1210 or PPS_2070 or PPS_2221 or PPS_2226 or PPS_3321 | -
ethanol:cytochrome c oxidoreductase | 2 H(+) + 2 a reduced cytochrome cL + acetaldehyde <=> ethanol + 2 Cytochrome cL | intracellular | 1.1.2.7 | PPS_0763 or PPS_1210 or PPS_2070 or PPS_2221 or PPS_2226 or PPS_3321 | -
(S)-Lactate:NAD+ oxidoreductase | H(+) + NADH(2-) + pyruvate <=> (S)-lactate + NAD(+) | intracellular | 1.1.1.27 | PPS_4582 or MetaCyc_GH0R_4524_MONOMER | -
ATP:oxaloacetate carboxy-lyase (transphosphorylating;phosphoenolpyruvate-forming) | CO(2) + ADP + phosphoenolpyruvate <=> ATP + oxaloacetate | intracellular | 4.1.1.49 | PPS_0246 or PPS_1156 or MetaCyc_GH0R_242_MONOMER or MetaCyc_GH0R_1142_MONOMER | -
GTP:oxaloacetate carboxy-lyase (adding GTP;phosphoenolpyruvate-forming) | H(+) + oxaloacetate + GTP <=> CO(2) + GDP(2-) + phosphoenolpyruvate | intracellular | 4.1.1.32 | PPS_0246 or PPS_1156 or MetaCyc_GH0R_242_MONOMER or MetaCyc_GH0R_1142_MONOMER | -
ITP:oxaloacetate carboxy-lyase (adding ITP; phosphoenolpyruvate-forming) | H(+) + CO(2) + phosphoenolpyruvate + IDP <=> ITP(3-) + oxaloacetate | intracellular | 4.1.1.32, 4.1.1.49 | PPS_0246 or PPS_1156 | -
ATP:pyruvate 2-O-phosphotransferase | pyruvate + ATP <=> H(+) + ADP + phosphoenolpyruvate | intracellular | 2.7.1.40 | PPS_3705 or PPS_4293 or PPS_0915 or PPS_1646 or MetaCyc_GH0R_3657_MONOMER or MetaCyc_GH0R_4239_MONOMER | -
D-Fructose-1,6-bisphosphate 1-phosphohydrolase | H2O + D-fructofuranose 1,6-bisphosphate(4-) <=> beta-D-fructofuranose 6-phosphate(2-) + phosphate | intracellular | 3.1.3.11 | PPS_4885 or MetaCyc_GH0R_4823_MONOMER | -
alpha-D-Glucose 6-phosphate ketol-isomerase | beta-D-fructofuranose 6-phosphate(2-) <=> alpha-D-glucose 6-phosphate(2-) | intracellular | 5.3.1.9 | PPS_4547 or MetaCyc_GH0R_1436_MONOMER or MetaCyc_GH0R_4489_MONOMER | -
alpha-D-Glucose 1-phosphate 1,6-phosphomutase | alpha-D-glucose 6-phosphate(2-) <=> alpha-D-glucose 1-phosphate(2-) | intracellular | 5.4.2.10, 5.4.2.2, 5.4.2.5, 5.4.2.6, 5.4.2.8 | PPS_1418 or PPS_3073 or PPS_5138 or MetaCyc_GH0R_3033_MONOMER | -
alpha-D-Glucose 6-phosphate ketol-isomerase | alpha-D-glucose 6-phosphate(2-) <=> beta-D-glucose 6-phosphate(2-) | intracellular | 5.1.3.15, 5.3.1.9 | PPS_4547 or PPS_5180 | -
D-glucose-6-phosphate aldose-ketose-isomerase | beta-D-fructofuranose 6-phosphate(2-) <=> beta-D-glucose 6-phosphate(2-) | intracellular | 5.3.1.9 | PPS_4547 or MetaCyc_GH0R_1436_MONOMER or MetaCyc_GH0R_4489_MONOMER | -
ATP:beta-D-glucose 6-phosphotransferase | H(+) + beta-D-glucose 6-phosphate(2-) + ADP <=> beta-D-glucose + ATP | intracellular | 2.7.1.1, 2.7.1.2 | PPS_1040 or MetaCyc_GH0R_1026_MONOMER | -
Polyphosphate:D-glucose 6-phosphotransferase | beta-D-glucose + an oligophosphate <=> an oligophosphate + beta-D-glucose 6-phosphate(2-) | intracellular | 2.7.1.63 | PPS_1040 | -
Polyphosphate:D-glucose 6-phosphotransferase | an oligophosphate + alpha-D-glucose <=> an oligophosphate + alpha-D-glucose 6-phosphate(2-) | intracellular | 2.7.1.63 | PPS_1040 | -
ATP:alpha-D-glucose 6-phosphotransferase | H(+) + alpha-D-glucose 6-phosphate(2-) + ADP <=> ATP + alpha-D-glucose | intracellular | 2.7.1.1, 2.7.1.2 | PPS_1040 | -
alpha-D-Glucose 6-phosphate phosphohydrolase | H2O + alpha-D-glucose 6-phosphate(2-) <=> phosphate + alpha-D-glucose | intracellular | 3.1.3.9 | PPS_1040 | -
ADP:D-glucose 6-phosphotransferase | H(+) + AMP + alpha-D-glucose 6-phosphate(2-) <=> ADP + alpha-D-glucose | intracellular | 2.7.1.147 | PPS_1040 | -
D-glucose 1-epimerase | beta-D-glucose <=> alpha-D-glucose | intracellular | 5.1.3.3 | MetaCyc_GH0R_1035_MONOMER or MetaCyc_GH0R_5118_MONOMER | -
ADP:D-glucose 6-phosphotransferase | H(+) + AMP + beta-D-glucose 6-phosphate(2-) <=> beta-D-glucose + ADP | intracellular | 2.7.1.147 | PPS_1040 | -
ATP:D-fructose-6-phosphate 1-phosphotransferase | H(+) + D-fructofuranose 1,6-bisphosphate(4-) + ADP <=> ATP + beta-D-fructofuranose 6-phosphate(2-) | intracellular | 2.7.1.11 | PPS_4885 or MetaCyc_GH0R_837_MONOMER | -
ADP:D-fructose-6-phosphate 1-phosphotransferase | H(+) + AMP + D-fructofuranose 1,6-bisphosphate(4-) <=> ADP + beta-D-fructofuranose 6-phosphate(2-) | intracellular | 2.7.1.146 | PPS_4885 | -
3-phospho-D-glycerate 1,2-phosphomutase | H(+) + 2,3-bisphosphonato-D-glycerate(5-) <=> 3-phosphonato-D-glyceroyl phosphate(4-) | intracellular | 5.4.2.1, 5.4.2.4 | MetaCyc_GH0R_4840_MONOMER | -

Subsystem: Glycolysis / Gluconeogenesis